# Degradation of aromatic compounds - Neisseria dentiae
KEGG pathway ndn01220
Organism: Neisseria dentiae (Prokaryotes > Bacteria > Betaproteobacteria > Neisseria)
Derived from the reference map by orthology, which does not show that the pathway is active here.
Class: Pathway map

Microorganisms are known to be capable of degrading diverse chemical substances including man-made chemicals in the environment that are mostly aromatic compounds. This diagram illustrates combination patterns of reaction modules for biodegradation of aromatic compounds, consisting of three main types of ring dihydroxylation modules, followed by meta- or ortho-cleavage modules, together with an optional preprocessing module for converting methyl group to carboxyl group on the aromatic ring.

## Reactions
- Acetaldehyde => Acetyl-CoA. Acetaldehyde + CoA + NAD+ <=> Acetyl-CoA + NADH + H+ (R00228, EC 1.2.1.10). Catalysed by acetaldehyde dehydrogenase / alcohol dehydrogenase: adhE (H3L92_05385).
- 5-Carboxymethyl-2-hydroxymuconate <=> 5-Carboxy-2-oxohept-3-enedioate (R04379, EC 5.3.3.10). Catalysed by 5-carboxymethyl-2-hydroxymuconate isomerase: H3L92_07555.
- 2-Carboxy-2,5-dihydro-5-oxofuran-2-acetate => 2-Oxo-2,3-dihydrofuran-5-acetate. 2-Carboxy-2,5-dihydro-5-oxofuran-2-acetate <=> 2-Oxo-2,3-dihydrofuran-5-acetate + CO2 (R03470, EC 4.1.1.44). Catalysed by 4-carboxymuconolactone decarboxylase: H3L92_03190, H3L92_07355.
- Phenol => 4-Hydroxybenzoate. 4-Hydroxybenzoate <=> Phenol + CO2 (R01238, EC 4.1.1.61). Catalysed by flavin prenyltransferase: H3L92_04430, H3L92_09540.
- 4-Hydroxyphenylacetate => 3,4-Dihydroxyphenylacetate. 4-Hydroxyphenylacetate + Oxygen + NADH + H+ <=> 3,4-Dihydroxyphenylacetate + NAD+ + H2O (R02698, EC 1.14.14.9). Catalysed by flavin reductase (NADH): hpaC (H3L92_00405).
- 1-Hydroxymethylnaphthalene => 1-Naphthaldehyde. 1-Hydroxymethylnaphthalene + NAD+ <=> 1-Naphthaldehyde + NADH + H+ (R06917, EC 1.1.1.1). Catalysed by acetaldehyde dehydrogenase / alcohol dehydrogenase: adhE; alcohol dehydrogenase, propanol-preferring: adhP (H3L92_02150); alcohol dehydrogenase: H3L92_02740.
- (2-Naphthyl)methanol => 2-Naphthaldehyde. (2-Naphthyl)methanol + NAD+ <=> 2-Naphthaldehyde + NADH + H+ (R06927, EC 1.1.1.1). Catalysed by acetaldehyde dehydrogenase / alcohol dehydrogenase: adhE; alcohol dehydrogenase, propanol-preferring: adhP; alcohol dehydrogenase: H3L92_02740.
